AGORA2 Prevotella baroniae DSM 16972 JCM 13447: Lipopolysaccharide biosynthesis
Organism: Prevotella baroniae DSM 16972 JCM 13447
30 reactions and 11 genes.
Reactions are grouped by the subsystem they have in other AGORA2 strains.

1. 3-deoxy-D-manno-octulosonic-acid 8-phosphate synthease, reversible (KDOPSr), EC 2.5.1.55
   D-Arabinose 5-phosphate + H2O + Phosphoenolpyruvate <-> 3-Deoxy-D-manno-octulosonate 8-phosphate + phosphate  (cytoplasm)
   Genes: K334_RS0100880

2. 3-deoxy-manno-octulosonate-8-phosphatase (KDOPP), EC 3.1.3.45
   H2O + 3-Deoxy-D-manno-octulosonate 8-phosphate -> 3-Deoxy-D-manno-2-octulosonate + phosphate  (cytoplasm)
   Genes: K334_RS0111495

3. 3-deoxy-manno-octulosonate cytidylyltransferase (KDOCT2), EC 2.7.7.38
   CTP + 3-Deoxy-D-manno-2-octulosonate -> CMP-3-deoxy-D-manno-octulosonate + Diphosphate  (cytoplasm)
   Genes: K334_RS0103630

4. 3-deoxy-D-manno-octulosonic acid transferase (CDOSKT), EC 2.4.99.13
   CMP-3-deoxy-D-manno-octulosonate + KDO-lipid IV(A) <-> CMP + H+ + KDO(2)-lipid IV(A)  (cytoplasm)
   Genes: K334_RS0110500

5. Endotoxin Synthesis (lauroyl transferase) (EDTXS1), EC 2.3.1.-
   Dodecanoyl-ACP (n-C12:0ACP) + KDO(2)-lipid IV(A) -> acyl carrier protein + KDO(2)-lipid IV(A) with laurate  (cytoplasm)
   Genes: K334_RS0109835

6. Endotoxin Synthesis (myristoyl transferase) (EDTXS2), EC 2.3.1.-
   KDO(2)-lipid IV(A) with laurate + Myristoyl-ACP (n-C14:0ACP) -> acyl carrier protein + KDO(2)-lipid (A)  (cytoplasm)

7. heptosyltransferase I (LPS core synthesis) (HEPT1), EC 2.4.1.-
   ADP-L-glycero-D-manno-heptose + KDO(2)-lipid (A) -> ADP + H+ + heptosyl-kdo2-lipidA  (cytoplasm)

8. heptosyltransferase II (LPS core synthesis) (HEPT2), EC 2.4.1.-
   ADP-L-glycero-D-manno-heptose + heptosyl-kdo2-lipidA -> ADP + H+ + heptosyl-heptosyl-kdo2-lipidA  (cytoplasm)

9. LPS heptose kinase I (LPS core synthesis) (HEPK1), EC 2.7.1.166
   ATP + heptosyl-heptosyl-kdo2-lipidA -> ADP + H+ + phospho-heptosyl-heptosyl-kdo2-lipidA  (cytoplasm)

10. heptosyltransferase III (LPS core synthesis) (HEPT3), EC 2.4.1.-
   ADP-L-glycero-D-manno-heptose + phospho-heptosyl-heptosyl-kdo2-lipidA -> ADP + H+ + heptosyl-phospho-heptosyl-heptosyl-kdo2-lipidA  (cytoplasm)

11. LPS heptose kinase II (LPS core synthesis) (HEPK2), EC 2.7.1.167
   ATP + heptosyl-phospho-heptosyl-heptosyl-kdo2-lipidA -> ADP + H+ + phospho-heptosyl-phospho-heptosyl-heptosyl-kdo2-lipidA  (cytoplasm)

12. 3-deoxy-D-manno-octulosonic acid transferase III (LPS core biosynthesis) (MOAT3C), EC 2.4.99.12
   CMP-3-deoxy-D-manno-octulosonate + phospho-heptosyl-phospho-heptosyl-heptosyl-kdo2-lipidA -> CMP + H+ + kdo-phospho-heptosyl-phospho-heptosyl-heptosyl-kdo2-lipidA  (cytoplasm)

13. rhamnosyltransferase I (LPS core biosynthesis) (RHAT1), EC 2.4.1.-
   dTDP-L-rhamnose + kdo-phospho-heptosyl-phospho-heptosyl-heptosyl-kdo2-lipidA -> dTDP + H+ + inner core oligosaccharide lipid A (E coli)  (cytoplasm)

14. glucosyltransferase I (LPS core synthesis) (GLCTR1), EC 2.4.1.-
   inner core oligosaccharide lipid A (E coli) + UDPglucose -> glucosyl-inner core oligosaccharide lipid A + H+ + UDP  (cytoplasm)

15. galactosyltransferase I (LPS core synthesis) (GALT1), EC 2.4.1.-
   glucosyl-inner core oligosaccharide lipid A + UDPglucose -> galactosyl-glucosyl-inner core oligosaccharide lipid A + H+ + UDP  (cytoplasm)

16. glucosyltransferase II (LPS core synthesis) (GLCTR2), EC 2.4.1.-
   galactosyl-glucosyl-inner core oligosaccharide lipid A + UDPglucose -> glucosyl-galactosyl-glucosyl-inner core oligosaccharide lipid A + H+ + UDP  (cytoplasm)

17. glucosyltransferase III (LPS core synthesis) (GLCTR3), EC 2.4.1.-
   glucosyl-galactosyl-glucosyl-inner core oligosaccharide lipid A + UDPglucose -> glucosyl-glucosyl-galactosyl-glucosyl-inner core oligosaccharide lipid A + H+ + UDP  (cytoplasm)

18. heptosyltransferase IV (LPS core synthesis) (HEPT4), EC 2.4.1.56
   ADP-L-glycero-D-manno-heptose + glucosyl-glucosyl-galactosyl-glucosyl-inner core oligosaccharide lipid A -> ADP + core oligosaccharide lipid A + H+  (cytoplasm)

19. 3-deoxy-D-manno-octulosonic acid transferase (MOAT), EC 2.4.99.12
   CMP-3-deoxy-D-manno-octulosonate + 2,3,23-Tetrakis(beta-hydroxymyristoyl)-D-glucosaminyl-1,6-beta-D-glucosamine 1,4-bisphosphate -> CMP + H+ + KDO-lipid IV(A)  (cytoplasm)
   Genes: K334_RS0110500

20. sedoheptulose 7-phosphate isomerase (reversible) (S7PIr), EC 5.3.1.-
   Sedoheptulose 7-phosphate <-> D-Glycero-D-manno-heptose 7-phosphate  (cytoplasm)

21. D-glycero-D-manno-heptose 7-phosphate kinase (GMHEPK), EC 2.7.1.167, 2.7.7.70
   ATP + D-Glycero-D-manno-heptose 7-phosphate -> ADP + D-Glycero-D-manno-heptose 1,7-bisphosphate + H+  (cytoplasm)

22. D-glycero-D-manno-heptose 1,7-bisphosphate phosphatase (GMHEPPA), EC 3.1.3.82, 3.1.3.83
   D-Glycero-D-manno-heptose 1,7-bisphosphate + H2O -> D-Glycero-D-manno-heptose 1-phosphate + phosphate  (cytoplasm)

23. D-glycero-D-manno-hepose 1-phosphate adenyltransferase (GMHEPAT), EC 2.7.1.167, 2.7.7.70
   ATP + D-Glycero-D-manno-heptose 1-phosphate + H+ -> ADP-D-glycero-D-manno-heptose + Diphosphate  (cytoplasm)

24. ADP-D-glycero-D-manno-heptose epimerase (AGMHE), EC 5.1.3.20
   ADP-D-glycero-D-manno-heptose -> ADP-L-glycero-D-manno-heptose  (cytoplasm)

25. dTDP-4-dehydrorhamnose reductase, reversible (TDPDRRr), EC 1.1.1.133
   dTDP-4-dehydro-6-deoxy-L-mannose(2-) + H+ + NADPH <-> dTDP-L-rhamnose + NADP+  (cytoplasm)
   Genes: K334_RS0100970

26. UDP-3-O-acetylglucosamine deacetylase (UHGADA), EC 3.5.1.108
   H2O + UDP-3-O-(3-hydroxytetradecanoyl)-N-acetylglucosamine -> Acetate + UDP-3-O-(3-hydroxytetradecanoyl)-D-glucosamine  (cytoplasm)

27. UDP-3-O-(3-hydroxymyristoyl)glucosamine acyltransferase (U23GAAT), EC 2.3.1.191
   (R)-3-Hydroxytetradecanoyl-[acyl-carrier protein] + UDP-3-O-(3-hydroxytetradecanoyl)-D-glucosamine -> acyl carrier protein + H+ + UDP-2,3-bis(3-hydroxytetradecanoyl)glucosamine  (cytoplasm)
   Genes: K334_RS0103585

28. Lipid A disaccaride synthase (LPADSS), EC 2.4.1.182
   2,3-Bis(3-hydroxytetradecanoyl)-beta-D-glucosaminyl 1-phosphate + UDP-2,3-bis(3-hydroxytetradecanoyl)glucosamine -> H+ + Lipid A Disaccharide + UDP  (cytoplasm)
   Genes: K334_RS0111145 or K334_RS0107150

29. Tetraacyldisaccharide 4kinase (TDSK), EC 2.7.1.130
   ATP + Lipid A Disaccharide -> ADP + H+ + 2,3,23-Tetrakis(beta-hydroxymyristoyl)-D-glucosaminyl-1,6-beta-D-glucosamine 1,4-bisphosphate  (cytoplasm)
   Genes: K334_RS0104120

30. UDP-sugar hydrolase (USHD), EC 3.6.1.45
   H2O + UDP-2,3-bis(3-hydroxytetradecanoyl)glucosamine -> 2 H+ + 2,3-Bis(3-hydroxytetradecanoyl)-beta-D-glucosaminyl 1-phosphate + UMP  (cytoplasm)
   Genes: K334_RS0104840